One subsystem of ecMycoModel_max (Blanka-Izso/GECKO), a genome-scale metabolic model of Mycobacterium tuberculosis H37Rv: 30 reactions and 21 genes.
The model file names no subsystems; reactions are grouped by the subsystem or pathway that their identifiers have in BiGG, VMH, KEGG or MetaCyc, so a group may be only a fragment of its pathway.

reaction | equation | compartment | EC | gene rule | PMID
Cys-1D-myo-inositol 2-deoxy-D-glucopyranoside synthase | ATP + L-Cysteine + 1D-myo-inositol 2-deoxy-D-glucopyranoside → AMP + Cys-1D-myo-inositol 2-deoxy-D-glucopyranoside + 2 H+ + Diphosphate | cytosol | - | mshC | -
CYTBD2 | 2 H+ [cytosol] + Menaquinol 8 [cytosol] + 0.5 O2 [cytosol] → H2O [cytosol] + 2 H+ [extracellular space] + Menaquinone 8 [cytosol] | several | - | cydC and cydD and cydB and cydA | -
MSHOXH | H2O + Mycothiol conjugated aldehyde → Formate + H+ + Mycothiol (reduced) | cytosol | - | - | -
FORMCOAL | ATP + Coenzyme A + Formate → AMP + Formyl-CoA(4-) + Diphosphate | cytosol | - | - | -
Formyl coa hydrolase | Formyl-CoA(4-) + H2O + 154.114 prot_Rv0098 → Coenzyme A + Formate + H+ | cytosol | 3.1.2.10 | fcoT | -
Formyl coa hydrolase | Formyl-CoA(4-) + H2O + 236.997 prot_Rv2605c → Coenzyme A + Formate + H+ | cytosol | 3.1.2.10 | tesB2 | -
Formyl coa hydrolase | Formyl-CoA(4-) + H2O + 249.032 prot_Rv1618 → Coenzyme A + Formate + H+ | cytosol | 3.1.2.10 | tesB1 | -
FORMCOAL (reversible) | AMP + Formyl-CoA(4-) + Diphosphate → ATP + Coenzyme A + Formate | cytosol | - | - | -
BMNMSHS | Bimane + Mycothiol (reduced) → Bimane conjugated mycothiol (mtb) + 2 H+ | cytosol | - | - | -
MYCTR | 2 Mycothiol (reduced) + Nicotinamide adenine dinucleotide phosphate → H+ + Mycothiol (oxidized - dimer) + Nicotinamide adenine dinucleotide phosphate - reduced | cytosol | - | mtr | -
MYCTR (reversible) | H+ + Mycothiol (oxidized - dimer) + Nicotinamide adenine dinucleotide phosphate - reduced → 2 Mycothiol (reduced) + Nicotinamide adenine dinucleotide phosphate | cytosol | - | mtr | -
MYCTR2 | Oxidized glutathione + 2 Mycothiol (reduced) → 2 Reduced glutathione + Mycothiol (oxidized - dimer) | cytosol | - | mtr | -
Nitronate Monooxygenase | Ethanolamine + Reduced FMN + O2 → Acetaldehyde + FMN + Nitrite | cytosol | - | Rv0021c | -
Nitronate Monooxygenase | Ethanolamine + Reduced FMN + O2 → Acetaldehyde + FMN + Nitrite | cytosol | - | Rv1533 | -
Nitronate Monooxygenase | Ethanolamine + Reduced FMN + O2 → Acetaldehyde + FMN + Nitrite | cytosol | - | Rv1894c | -
Nitronate Monooxygenase | Ethanolamine + Reduced FMN + O2 → Acetaldehyde + FMN + Nitrite | cytosol | - | Rv2781c | -
Nitronate Monooxygenase | Ethanolamine + Reduced FMN + O2 → Acetaldehyde + FMN + Nitrite | cytosol | - | Rv3553 | -
NO | Nitric oxide + Superoxide anion → Nitrate | cytosol | - | - | -
Peroxidase (multiple substrates) | Hydrogen peroxide + Methanol → Formaldehyde + 2 H2O | cytosol | 1.11.1.7, 1.11.1.21, 1.11.1.6 | - | -
Aldehyde dehydrogenase  formaldehyde  NAD | Formaldehyde + H2O + Nicotinamide adenine dinucleotide + 0.010794 prot_Rv2259 → Formate + 2 H+ + Nicotinamide adenine dinucleotide - reduced | cytosol | 1.2.1.46 | mscR | -
Aldehyde dehydrogenase  formaldehyde  NAD | Formaldehyde + H2O + Nicotinamide adenine dinucleotide + 0.0112473 prot_Rv1895 → Formate + 2 H+ + Nicotinamide adenine dinucleotide - reduced | cytosol | 1.2.1.46 | Rv1895 | -
Aldehyde dehydrogenase  formaldehyde  NAD | Formaldehyde + H2O + Nicotinamide adenine dinucleotide + 0.0105624 prot_Rv3045 → Formate + 2 H+ + Nicotinamide adenine dinucleotide - reduced | cytosol | 1.2.1.46 | adhC | -
CMCBTFL | Carboxymycobactin T (R=8 carbon, final carbon is carboxyl group) [cytosol] + Iron (Fe3+) [extracellular space] → Iron(III) chelated carboxymycobactin T (R=8 carbon, final carbon is carboxyl group) [cytosol] | several | - | viuB and irtA and irtB | -
CMCBTFU | Iron(III) chelated carboxymycobactin T (R=8 carbon, final carbon is carboxyl group) → Carboxymycobactin T (R=8 carbon, final carbon is carboxyl group) + Iron (Fe3+) | cytosol | - | viuB and irtA and irtB | -
FETRANS | Iron(II) mycobactin T → Fe2+ + Mycobactin T | cytosol | - | - | -
FETRANS (reversible) | Fe2+ + Mycobactin T → Iron(II) mycobactin T | cytosol | - | - | -
MNXR21171 | H2O + 1-O-(2-Acetamido-2-deoxy-alpha-D-glucopyranosyl)-1D-myo-inositol 3-phosphate → 2 H+ + 1D-myo-inositol 2-Acetamido-2-deoxy-D-glucopyranoside + Phosphate | cytosol | - | - | -
MNXR21171 (reversible) | 2 H+ + 1D-myo-inositol 2-Acetamido-2-deoxy-D-glucopyranoside + Phosphate → H2O + 1-O-(2-Acetamido-2-deoxy-alpha-D-glucopyranosyl)-1D-myo-inositol 3-phosphate | cytosol | - | - | -
MNXR84814 | 6 Oxidized ferredoxin + 3 H2O + Hydrogen sulfide → 6 Reduced ferredoxin + 8 H+ + Sulfite | cytosol | - | sirA | -
MNXR84814 (reversible) | 6 Reduced ferredoxin + 8 H+ + Sulfite → 6 Oxidized ferredoxin + 3 H2O + Hydrogen sulfide | cytosol | - | sirA | -

Genes: mscR, Rv1895, adhC, mshC, viuB, irtA, irtB, cydC, cydD, cydB, cydA, fcoT, tesB2, tesB1, mtr, Rv0021c, Rv1533, Rv1894c, Rv2781c, Rv3553, sirA

Subsystem: Redox Metabolism